purine deoxyribonucleosides degradation II in Streptococcus gallolyticus subsp. gallolyticus DSM 16831
Subsystem of Generated by homology with MetaCyc database (JunGeng/Microbiota-D3), a genome-scale metabolic model of Streptococcus gallolyticus subsp. gallolyticus DSM 16831. It holds 3 reactions and 3 genes.

- 2'-deoxyguanosine + phosphate <=> 2-deoxy-alpha-D-ribose 1-phosphate + guanine in the system. deoxyguanosine phosphorylase (EC 2.4.2.1), encoded by WP_012961868.1 or WP_077496722.1.
- 2'-deoxyinosine + phosphate <=> 2-deoxy-alpha-D-ribose 1-phosphate + hypoxanthine in the system. deoxyinosine phosphorylase (EC 2.4.2.1), encoded by WP_012961868.1 or WP_077496722.1.
- 2'-deoxyadenosine + H+ + H2O => ammonium + 2'-deoxyinosine in the system. deoxyadenosine deaminase (EC 3.5.4.4), encoded by WP_077497337.1.